Oxidative Phosphorylation in Paenibacillus senegalensis JC66 type strain JC66
Subsystem of EMBL GEMs Paenibacillus senegalensis JC66 type strain JC66, a genome-scale metabolic model of Paenibacillus senegalensis JC66 type strain JC66. It holds 13 reactions and 20 genes.
The model file names no subsystems; reactions are grouped by the subsystem or pathway that their identifiers have in BiGG, VMH, KEGG or MetaCyc, so a group may be only a fragment of its pathway.

reaction | equation | compartment | EC | gene rule | PMID
G3PD5: Glycerol-3-phosphate dehydrogenase (ubiquinone-8) | Glycerol 3-phosphate + Ubiquinone-8 → Dihydroxyacetone phosphate + Ubiquinol-8 | cytosol | - | WP_010272731.1 | -
G3PD6: Glycerol-3-phosphate dehydrogenase (menaquinone-8) | Glycerol 3-phosphate + Menaquinone 8 → Dihydroxyacetone phosphate + Menaquinol 8 | cytosol | - | WP_010272731.1 | -
GLCDpp: Glucose dehydrogenase (ubiquinone-8 as acceptor) (periplasm) | Ubiquinone-8 [cytosol] + D-Glucose [periplasm] + H2O [periplasm] → Ubiquinol-8 [cytosol] + D-Gluconate [periplasm] + H+ [periplasm] | several | - | WP_081505085.1 | -
L_LACD2: L-Lactate dehydrogenase (ubiquinone) | L-Lactate + Ubiquinone-8 → Pyruvate + Ubiquinol-8 | cytosol | 1.1.2.3 | WP_010274135.1 and WP_052310070.1 and WP_081505165.1 | -
L_LACD3: L-Lactate dehydrogenase (menaquinone) | L-Lactate + Menaquinone 8 → Menaquinol 8 + Pyruvate | cytosol | 1.1.2.3 | WP_010274135.1 and WP_052310070.1 and WP_081505165.1 | -
NADH10: NADH dehydrogenase (menaquinone-8 & 0 protons) | H+ + Menaquinone 8 + NADH → Menaquinol 8 + NAD+ | cytosol | - | WP_010276976.1 | -
NADH5: NADH dehydrogenase (ubiquinone-8 ) | H+ + NADH + Ubiquinone-8 → NAD+ + Ubiquinol-8 | cytosol | - | WP_010278983.1 | -
NADPHQR2: NADPH Quinone Reductase (Ubiquinone-8) | H+ + NADPH + Ubiquinone-8 → NADP+ + Ubiquinol-8 | cytosol | - | WP_010277113.1 | -
NADPHQR3: NADPH Quinone Reductase (Menaquinone-8) | H+ + Menaquinone 8 + NADPH → Menaquinol 8 + NADP+ | cytosol | - | WP_010276976.1 | -
NADTRHD: NAD transhydrogenase | NAD+ + NADPH → NADH + NADP+ | cytosol | 1.6.1.3 | WP_010275757.1 | -
TRDR: Thioredoxin reductase (NADPH) | H+ + NADPH + Oxidized thioredoxin → NADP+ + Reduced thioredoxin | cytosol | 1.8.1.9 | WP_010270597.1 or WP_010271187.1 or WP_010271228.1 or WP_010271617.1 or WP_010271748.1 or WP_010273005.1 or WP_010273510.1 or WP_010273656.1 or WP_010275757.1 or WP_081505100.1 or (WP_010271169.1 and WP_010273005.1) or (WP_010273005.1 and WP_010274814.1) | -
G3PD7: Glycerol-3-phosphate dehydrogenase (demethylmenaquinone-8) | 2-Demethylmenaquinone 8 + Glycerol 3-phosphate → 2-Demethylmenaquinol 8 + Dihydroxyacetone phosphate | cytosol | 1.1.99.5 | WP_010272731.1 | -
TSULDHpp2: Thiosulfate Dehydrogenase Demethylmenaquinol 8  periplasm | 2-Demethylmenaquinol 8 [cytosol] + 2 H+ [periplasm] + Thiosulfate [periplasm] → 2-Demethylmenaquinone 8 [cytosol] + 2 H+ [cytosol] + Hydrogen sulfide [periplasm] + Sulfite [periplasm] | several | - | - | -

Genes: WP_010272731.1, WP_081505085.1, WP_010274135.1, WP_052310070.1, WP_081505165.1, WP_010276976.1, WP_010278983.1, WP_010277113.1, WP_010275757.1, WP_010270597.1, WP_010271187.1, WP_010271228.1, WP_010271617.1, WP_010271748.1, WP_010273005.1, WP_010273510.1, WP_010273656.1, WP_081505100.1, WP_010271169.1, WP_010274814.1